A KEGG organism pathway
Organism: Planococcus kocurii (Prokaryotes > Bacteria > Bacilli > Planococcus) (part 7 of 7)
Derived from the reference map by orthology, which does not show that the pathway is active here.

Further reactions
  Cardiolipin <=> Phosphatidylglycerol. 2 Phosphatidylglycerol <=> Cardiolipin + Glycerol (R07390, EC 2.7.8.-). Catalysed by cardiolipin synthase A/B: AUO94_14535.
  D-Glucose 6-phosphate <=> D-Glucose. ATP + D-Glucose <=> ADP + D-Glucose 6-phosphate (R00299, EC 2.7.1.2). Catalysed by glucokinase: AUO94_13875.
  D-Glucose 6-phosphate <=> D-Fructose 6-phosphate (R00771, EC 5.3.1.9). Catalysed by glucose-6-phosphate isomerase: AUO94_12720.
  D-Ornithine <=> 5-Amino-2-oxopentanoic acid. D-Ornithine + 2-Oxo acid <=> 5-Amino-2-oxopentanoic acid + D-Amino acid (R02459, EC 2.6.1.21). Catalysed by D-alanine transaminase: AUO94_10835.
  Lactosylceramide sulfate <=> Gangliotriaosylceramide-II3 sulfate. Gangliotriaosylceramide-II3 sulfate + H2O <=> Lactosylceramide sulfate + N-Acetyl-D-galactosamine (R12963, EC 3.2.1.52). Catalysed by hexosaminidase: AUO94_07330.
  Glutathione <=> Cys-Gly. Glutathione + H2O <=> Cys-Gly + L-Glutamate (R00494, EC 3.4.19.13). Catalysed by gamma-glutamyltranspeptidase / glutathione hydrolase: AUO94_02850.
  Cys-Gly <=> Glycine + L-Cysteine. Cys-Gly + H2O <=> L-Cysteine + Glycine (R00899, EC 3.4.11.1). Catalysed by leucyl aminopeptidase: AUO94_11350.
  Glutathione <=> (5-L-Glutamyl)-L-amino acid. Glutathione + L-Amino acid <=> Cys-Gly + (5-L-Glutamyl)-L-amino acid (R01262, EC 2.3.2.2). Catalysed by gamma-glutamyltranspeptidase / glutathione hydrolase: AUO94_02850.
  R-S-Glutathione <=> R-S-Cysteinylglycine. R-S-Glutathione + H2O <=> R-S-Cysteinylglycine + L-Glutamate (R03916, EC 2.3.2.2). Catalysed by gamma-glutamyltranspeptidase / glutathione hydrolase: AUO94_02850.
  R-S-Cysteinylglycine <=> S-Substituted L-cysteine. R-S-Cysteinylglycine + H2O <=> S-Substituted L-cysteine + Glycine (R04951, EC 3.4.11.1). Catalysed by leucyl aminopeptidase: AUO94_11350.
  Glutathione disulfide <=> Glutathione. Hydrogen peroxide + 2 Glutathione <=> Glutathione disulfide + 2 H2O (R00274, EC 1.11.1.9). Catalysed by glutathione peroxidase: AUO94_01150.
  (R)-2,3-Dihydroxypropane-1-sulfonate <=> (2R)-3-Sulfolactate. (R)-2,3-Dihydroxypropane-1-sulfonate + 2 NAD+ + H2O <=> (2R)-3-Sulfolactate + 2 NADH + 2 H+ (R09545, EC 1.1.1.308). Catalysed by sulfopropanediol 3-dehydrogenase: AUO94_04670.
  Nitroalkane <=> Nitrite. Ethylnitronate + Oxygen + Reduced FMN <=> Acetaldehyde + Nitrite + FMN + H2O (R00025, EC 1.13.12.16). Catalysed by nitronate monooxygenase: AUO94_15015.
  Peptide <=> L-Proline. Peptide + H2O <=> L-Proline + Peptide (R00135, EC 3.4.11.5). Catalysed by proline iminopeptidase: AUO94_08165, AUO94_09585.
  (R)-Malate <=> Pyruvate. (R)-Malate + NAD+ <=> Pyruvate + CO2 + NADH + H+ (R00215, EC 1.1.1.83). Catalysed by tartrate dehydrogenase/decarboxylase / D-malate dehydrogenase: AUO94_12680.
  L-Asparagine <=> L-Aspartate. L-Asparagine + H2O <=> L-Aspartate + Ammonia (R00485, EC 3.5.1.1). Catalysed by L-asparaginase: AUO94_06700.
  Formamide <=> Ammonia. Formamide + H2O <=> Formate + Ammonia (R00524, EC 3.5.1.49). Catalysed by formamidase: AUO94_15405.
  Nitrile <=> Ammonia. Nitrile + 2 H2O <=> Carboxylate + Ammonia (R00540, EC 3.5.5.1). Catalysed by nitrilase: AUO94_01775.
  ITP <=> IDP. ITP + H2O <=> IDP + Orthophosphate (R00719, EC 3.6.1.73). Catalysed by inosine/xanthosine triphosphatase: yjjX (AUO94_10800).
  ITP <=> IMP. ITP + H2O <=> IMP + Diphosphate (R00720, EC 3.6.1.66). Catalysed by XTP/dITP diphosphohydrolase: AUO94_10240.
  ITP <=> IDP. ATP + IDP <=> ADP + ITP (R00722, EC 2.7.4.6). Catalysed by nucleoside-diphosphate kinase: AUO94_06780.
  Ethanol <=> Acetaldehyde. Ethanol + NAD+ <=> Acetaldehyde + NADH + H+ (R00754, EC 1.1.1.1). Catalysed by S-(hydroxymethyl)glutathione dehydrogenase / alcohol dehydrogenase: AUO94_03115, AUO94_07520.
  D-Ribose <=> D-Ribose 5-phosphate. ATP + D-Ribose <=> ADP + D-Ribose 5-phosphate (R01051, EC 2.7.1.15). Catalysed by ribokinase: AUO94_02730.
  ADP-ribose <=> D-Ribose 5-phosphate. ADP-ribose + H2O <=> AMP + D-Ribose 5-phosphate (R01054, EC 3.6.1.13, 3.6.1.-). Catalysed by ADP-ribose diphosphatase: AUO94_06570, AUO94_07225.
  O-Acetyl-L-homoserine <=> L-Homocysteine. O-Acetyl-L-homoserine + Hydrogen sulfide <=> L-Homocysteine + Acetate (R01287, EC 2.5.1.49). Catalysed by O-acetylhomoserine (thiol)-lyase: AUO94_02995.
  2-Oxosuccinamate <=> Oxaloacetate. 2-Oxosuccinamate + H2O <=> Oxaloacetate + Ammonia (R00348, EC 3.5.1.3). Catalysed by omega-amidase: AUO94_02335.
  Acyl-[acyl-carrier protein] <=> trans-2,3-Dehydroacyl-[acyl-carrier protein]. Acyl-[acyl-carrier protein] + NADP+ <=> trans-2,3-Dehydroacyl-[acyl-carrier protein] + NADPH + H+ (R01404, EC 1.3.1.10, 1.3.1.104). Catalysed by enoyl-[acyl-carrier protein] reductase I: AUO94_05235; enoyl-[acyl-carrier protein] reductase III: AUO94_12280.
  Cob(I)alamin <=> Cobamide coenzyme. ATP + Cob(I)alamin <=> Triphosphate + Cobamide coenzyme (R01492, EC 2.5.1.17). Catalysed by cob(I)alamin adenosyltransferase: AUO94_03465, AUO94_08430, AUO94_12220.
  Deoxycytidine <=> dCMP. dCMP + H2O <=> Deoxycytidine + Orthophosphate (R01664, EC 3.1.3.5). Catalysed by 5'-nucleotidase: AUO94_11430.
  Deoxycytidine <=> dCMP. ATP + Deoxycytidine <=> ADP + dCMP (R01666, EC 2.7.1.74). Catalysed by deoxyadenosine/deoxycytidine kinase: AUO94_00140.
  Butanoylphosphate <=> Butanoic acid. ATP + Butanoic acid <=> ADP + Butanoylphosphate (R01688, EC 2.7.2.7). Catalysed by butyrate kinase: AUO94_09265.
  (R)-S-Lactoylglutathione <=> (R)-Lactate. (R)-S-Lactoylglutathione + H2O <=> Glutathione + (R)-Lactate (R01736, EC 3.1.2.6). Catalysed by hydroxyacylglutathione hydrolase: AUO94_02710, AUO94_09455.
  2-Keto-D-gluconic acid <=> D-Gluconic acid. D-Gluconic acid + FAD <=> 2-Keto-D-gluconic acid + FADH2 (R01741, EC 1.1.99.3). Catalysed by gluconate 2-dehydrogenase alpha chain: AUO94_15075; gluconate 2-dehydrogenase gamma chain: AUO94_15080.
  O-Acetyl-L-homoserine <=> L-Homoserine. Acetyl-CoA + L-Homoserine <=> CoA + O-Acetyl-L-homoserine (R01776, EC 2.3.1.31). Catalysed by homoserine O-acetyltransferase/O-succinyltransferase: AUO94_03000.
  O-Acetyl-L-homoserine <=> L-Homocysteine. O-Acetyl-L-homoserine + Thiosulfate + Thioredoxin + H+ <=> L-Homocysteine + Sulfite + Thioredoxin disulfide + Acetate (R02026). Catalysed by cystathionine gamma-synthase: AUO94_04715; O-acetylhomoserine (thiol)-lyase: AUO94_02995.
  Imidazole-4-acetaldehyde <=> Imidazole-4-acetate. Imidazole-4-acetaldehyde + NAD+ + H2O <=> Imidazole-4-acetate + NADH + H+ (R04065, EC 1.2.1.3). Catalysed by aldehyde dehydrogenase (NAD+): AUO94_05305, AUO94_12670.
  D-Mannitol 1-phosphate <=> D-Fructose 6-phosphate. D-Mannitol 1-phosphate + NAD+ <=> D-Fructose 6-phosphate + NADH + H+ (R00758, EC 1.1.1.17). Catalysed by mannitol-1-phosphate 5-dehydrogenase: AUO94_00695.
  (S)-Lactaldehyde <=> (S)-Lactate. (S)-Lactaldehyde + NAD+ + H2O <=> (S)-Lactate + NADH + H+ (R01446, EC 1.2.1.22). Catalysed by lactaldehyde dehydrogenase / glycolaldehyde dehydrogenase: AUO94_14930.
  Nicotinamide-beta-riboside <=> Nicotinamide. Nicotinamide-beta-riboside + Orthophosphate <=> Nicotinamide + alpha-D-Ribose 1-phosphate (R02294, EC 2.4.2.1). Catalysed by purine-nucleoside phosphorylase: AUO94_07480, AUO94_07855.
  Nicotinamide-beta-riboside <=> Nicotinamide D-ribonucleotide. Nicotinamide D-ribonucleotide + H2O <=> Nicotinamide-beta-riboside + Orthophosphate (R02323, EC 3.1.3.5). Catalysed by 5'-nucleotidase: AUO94_11430.
  Nicotinamide D-ribonucleotide <=> NAD+. ATP + Nicotinamide D-ribonucleotide <=> Diphosphate + NAD+ (R00137, EC 2.7.7.18). Catalysed by nicotinate-nucleotide adenylyltransferase: nadD.
  Deoxycytidine <=> Deoxyuridine. Deoxycytidine + H2O <=> Deoxyuridine + Ammonia (R02485, EC 3.5.4.5). Catalysed by cytidine deaminase: AUO94_09650.
  Deoxyuridine <=> dUMP. ATP + Deoxyuridine <=> ADP + dUMP (R02099, EC 2.7.1.21). Catalysed by thymidine kinase: AUO94_03565.
  Deoxyuridine <=> dUMP. dUMP + H2O <=> Deoxyuridine + Orthophosphate (R02102, EC 3.1.3.5). Catalysed by 5'-nucleotidase: AUO94_11430.
  Deoxyuridine <=> Uracil. Deoxyuridine + Orthophosphate <=> Uracil + 2-Deoxy-D-ribose 1-phosphate (R02484, EC 2.4.2.2, 2.4.2.1). Catalysed by pyrimidine-nucleoside phosphorylase: deoA; purine-nucleoside phosphorylase: AUO94_07480, AUO94_07855.
  Mannitol <=> D-Mannitol 1-phosphate. Protein N(pi)-phospho-L-histidine + Mannitol <=> Protein histidine + D-Mannitol 1-phosphate (R02704, EC 2.7.1.197). Catalysed by mannitol PTS system EIICBA or EIICB component: AUO94_00685.
  beta-D-Fructose 6-phosphate <=> alpha-D-Glucose 6-phosphate. alpha-D-Glucose 6-phosphate <=> beta-D-Fructose 6-phosphate (R02740, EC 5.3.1.9). Catalysed by glucose-6-phosphate isomerase: AUO94_12720.
  2-Deoxy-D-ribose 1-phosphate <=> 2-Deoxy-D-ribose 5-phosphate (R02749, EC 5.4.2.7). Catalysed by phosphopentomutase: AUO94_06585.
  2-Deoxy-D-ribose 5-phosphate <=> D-Glyceraldehyde 3-phosphate. 2-Deoxy-D-ribose 5-phosphate <=> D-Glyceraldehyde 3-phosphate + Acetaldehyde (R01066, EC 4.1.2.4). Catalysed by deoxyribose-phosphate aldolase: AUO94_09695.
  2-Deoxy-D-ribose 5-phosphate <=> Deoxyribose. 2-Deoxy-D-ribose 5-phosphate + ADP <=> Deoxyribose + ATP (R02750, EC 2.7.1.15). Catalysed by ribokinase: AUO94_02730.
  3-Oxoacyl-[acyl-carrier protein] <=> (3R)-3-Hydroxyacyl-[acyl-carrier protein]. (3R)-3-Hydroxyacyl-[acyl-carrier protein] + NADP+ <=> 3-Oxoacyl-[acyl-carrier protein] + NADPH + H+ (R02767, EC 1.1.1.100). Catalysed by 3-oxoacyl-[acyl-carrier protein] reductase: AUO94_06105, AUO94_06385, AUO94_12675, AUO94_13210.
  (3R)-3-Hydroxyacyl-[acyl-carrier protein] <=> trans-2,3-Dehydroacyl-[acyl-carrier protein]. (3R)-3-Hydroxyacyl-[acyl-carrier protein] <=> trans-2,3-Dehydroacyl-[acyl-carrier protein] + H2O (R10208, EC 4.2.1.59). Catalysed by 3-hydroxyacyl-[acyl-carrier-protein] dehydratase: AUO94_03690.
  UDP-N-acetylmuramoyl-L-alanine <=> UDP-N-acetylmuramoyl-L-alanyl-D-glutamate. ATP + UDP-N-acetylmuramoyl-L-alanine + D-Glutamate <=> ADP + Orthophosphate + UDP-N-acetylmuramoyl-L-alanyl-D-glutamate (R02783, EC 6.3.2.9). Catalysed by UDP-N-acetylmuramoylalanine--D-glutamate ligase: murD (AUO94_05835).
  UDP-N-acetylmuramoyl-L-alanyl-D-glutamate <=> UDP-N-acetylmuramoyl-L-alanyl-gamma-D-glutamyl-L-lysine. ATP + UDP-N-acetylmuramoyl-L-alanyl-D-glutamate + L-Lysine <=> ADP + Orthophosphate + UDP-N-acetylmuramoyl-L-alanyl-gamma-D-glutamyl-L-lysine (R02786, EC 6.3.2.7). Catalysed by UDP-N-acetylmuramoyl-L-alanyl-D-glutamate-L-lysine ligase: AUO94_05340.
  UDP-N-acetylmuramoyl-L-alanyl-gamma-D-glutamyl-L-lysine <=> UDPMurNAc(oyl-L-Ala-D-gamma-Glu-L-Lys-D-Ala-D-Ala). ATP + UDP-N-acetylmuramoyl-L-alanyl-gamma-D-glutamyl-L-lysine + D-Alanyl-D-alanine <=> ADP + Orthophosphate + UDPMurNAc(oyl-L-Ala-D-gamma-Glu-L-Lys-D-Ala-D-Ala) (R04573, EC 6.3.2.10). Catalysed by UDP-N-acetylmuramoyl-tripeptide--D-alanyl-D-alanine ligase: AUO94_14455.
  UDPMurNAc(oyl-L-Ala-D-gamma-Glu-L-Lys-D-Ala-D-Ala) <=> MurAc(oyl-L-Ala-D-gamma-Glu-L-Lys-D-Ala-D-Ala)-diphospho-undecaprenol. UDPMurNAc(oyl-L-Ala-D-gamma-Glu-L-Lys-D-Ala-D-Ala) + di-trans,poly-cis-Undecaprenyl phosphate <=> UMP + MurAc(oyl-L-Ala-D-gamma-Glu-L-Lys-D-Ala-D-Ala)-diphospho-undecaprenol (R05629, EC 2.7.8.13). Catalysed by phospho-N-acetylmuramoyl-pentapeptide-transferase: AUO94_05830.
  MurAc(oyl-L-Ala-D-gamma-Glu-L-Lys-D-Ala-D-Ala)-diphospho-undecaprenol <=> Undecaprenyl-diphospho-N-acetylmuramoyl-(N-acetylglucosamine)-L-alanyl-gamma-D-glutamyl-L-lysyl-D-alanyl-D-alanine. MurAc(oyl-L-Ala-D-gamma-Glu-L-Lys-D-Ala-D-Ala)-diphospho-undecaprenol + UDP-N-acetyl-alpha-D-glucosamine <=> Undecaprenyl-diphospho-N-acetylmuramoyl-(N-acetylglucosamine)-L-alanyl-gamma-D-glutamyl-L-lysyl-D-alanyl-D-alanine + UDP (R05662, EC 2.4.1.227). Catalysed by UDP-N-acetylglucosamine--N-acetylmuramyl-(pentapeptide) pyrophosphoryl-undecaprenol N-acetylglucosamine transferase: AUO94_07880.
  Undecaprenyl-diphospho-N-acetylmuramoyl-(N-acetylglucosamine)-L-alanyl-gamma-D-glutamyl-L-lysyl-D-alanyl-D-alanine <=> Undecaprenyl-diphospho-N-acetylmuramoyl-(N-acetylglucosamine)-L-alanyl-gamma-D-glutamyl-L-lysyl-(L-alanyl)-D-alanyl-D-alanine. L-Alanyl-tRNA + Undecaprenyl-diphospho-N-acetylmuramoyl-(N-acetylglucosamine)-L-alanyl-gamma-D-glutamyl-L-lysyl-D-alanyl-D-alanine <=> tRNA(Ala) + Undecaprenyl-diphospho-N-acetylmuramoyl-(N-acetylglucosamine)-L-alanyl-gamma-D-glutamyl-L-lysyl-(L-alanyl)-D-alanyl-D-alanine (R08779, EC 2.3.2.10). Catalysed by serine/alanine adding enzyme: AUO94_04290, AUO94_04295, AUO94_04375.
  XTP <=> Xanthosine 5'-phosphate. XTP + H2O <=> Xanthosine 5'-phosphate + Diphosphate (R02720, EC 3.6.1.66). Catalysed by XTP/dITP diphosphohydrolase: AUO94_10240.
  Pantetheine <=> Pantetheine 4'-phosphate. ATP + Pantetheine <=> ADP + Pantetheine 4'-phosphate (R02971, EC 2.7.1.33). Catalysed by type III pantothenate kinase: AUO94_16740; type II pantothenate kinase: AUO94_15510.
  UDP-N-acetylmuramoyl-L-alanine <=> UDP-N-acetylmuramate. ATP + UDP-N-acetylmuramate + L-Alanine <=> ADP + Orthophosphate + UDP-N-acetylmuramoyl-L-alanine (R03193, EC 6.3.2.8). Catalysed by UDP-N-acetylmuramate--alanine ligase: AUO94_10770.
  O-Acetyl-L-homoserine <=> L-Cystathionine. O-Acetyl-L-homoserine + L-Cysteine <=> L-Cystathionine + Acetate (R03217, EC 2.5.1.48). Catalysed by cystathionine gamma-synthase: AUO94_04715.
  4-Trimethylammoniobutanal <=> 4-Trimethylammoniobutanoate. 4-Trimethylammoniobutanal + NAD+ + H2O <=> 4-Trimethylammoniobutanoate + NADH + H+ (R03283, EC 1.2.1.3). Catalysed by aldehyde dehydrogenase (NAD+): AUO94_05305, AUO94_12670.
  2',3'-Cyclic AMP <=> 3'-AMP. 2',3'-Cyclic AMP + H2O <=> 3'-AMP (R03537, EC 3.1.4.16). Catalysed by 2',3'-cyclic-nucleotide 2'-phosphodiesterase / 3'-nucleotidase: AUO94_03945; 2',3'-cyclic-nucleotide 2'-phosphodiesterase: AUO94_06420.
  3'-AMP <=> Adenosine. 3'-AMP + H2O <=> Adenosine + Orthophosphate (R01562, EC 3.1.3.6). Catalysed by 2',3'-cyclic-nucleotide 2'-phosphodiesterase / 3'-nucleotidase: AUO94_03945.
  2',3'-Cyclic UMP <=> 3'-UMP. 2',3'-Cyclic UMP + H2O <=> 3'-UMP (R03538, EC 3.1.4.16). Catalysed by 2',3'-cyclic-nucleotide 2'-phosphodiesterase / 3'-nucleotidase: AUO94_03945; 2',3'-cyclic-nucleotide 2'-phosphodiesterase: AUO94_06420.
  3'-UMP <=> Uridine. 3'-UMP + H2O <=> Uridine + Orthophosphate (R01877, EC 3.1.3.6). Catalysed by 2',3'-cyclic-nucleotide 2'-phosphodiesterase / 3'-nucleotidase: AUO94_03945.
  Cyanate <=> Carbamate. Cyanate + H+ + HCO3- <=> CO2 + Carbamate (R03546, EC 4.2.1.104). Catalysed by cyanate lyase: AUO94_01610.
  Carbamate <=> Carbamoyl phosphate. ATP + Carbamate <=> ADP + Carbamoyl phosphate (R01395, EC 6.3.5.5). Catalysed by carbamoyl-phosphate synthase large subunit: AUO94_05935, AUO94_16780; carbamoyl-phosphate synthase small subunit: AUO94_05930, AUO94_16775.
  D-Allose 6-phosphate <=> D-Allulose 6-phosphate (R09030, EC 5.3.1.6). Catalysed by ribose 5-phosphate isomerase B: AUO94_03590.
  L-Selenocysteine <=> L-Alanine + Hydrogen selenide. L-Selenocysteine + Reduced acceptor <=> Hydrogen selenide + L-Alanine + Acceptor (R03599, EC 4.4.1.16). Catalysed by cysteine desulfurase / selenocysteine lyase: AUO94_11455.
  Hydrogen selenide <=> Selenophosphoric acid. ATP + Hydrogen selenide + H2O <=> AMP + Selenophosphoric acid + Orthophosphate (R03595, EC 2.7.9.3). Catalysed by selenide, water dikinase: AUO94_12850.
  Selenophosphoric acid <=> L-Selenocysteinyl-tRNA(Sec). L-Seryl-tRNA(Sec) + Selenophosphoric acid <=> L-Selenocysteinyl-tRNA(Sec) + Orthophosphate (R08219, EC 2.9.1.1). Catalysed by L-seryl-tRNA(Ser) seleniumtransferase: AUO94_12835.
  Glutaminyl-tRNA <=> L-Glutamyl-tRNA(Gln). Glutaminyl-tRNA + L-Glutamate + Orthophosphate + ADP <=> L-Glutamyl-tRNA(Gln) + L-Glutamine + ATP + H2O (R03905, EC 6.3.5.7). Catalysed by aspartyl-tRNA(Asn)/glutamyl-tRNA(Gln) amidotransferase subunit A: AUO94_04280, gatA (AUO94_12495); aspartyl-tRNA(Asn)/glutamyl-tRNA(Gln) amidotransferase subunit B: AUO94_12490; aspartyl-tRNA(Asn)/glutamyl-tRNA(Gln) amidotransferase subunit C: AUO94_12500.
  L-Glutamyl-tRNA(Gln) <=> L-Glutamate. ATP + L-Glutamate + tRNA(Gln) <=> AMP + Diphosphate + L-Glutamyl-tRNA(Gln) (R03651, EC 6.1.1.24). Catalysed by nondiscriminating glutamyl-tRNA synthetase: AUO94_16570.
  2',3'-Cyclic CMP <=> 3'-CMP. 2',3'-Cyclic CMP + H2O <=> 3'-CMP (R03929, EC 3.1.4.16). Catalysed by 2',3'-cyclic-nucleotide 2'-phosphodiesterase / 3'-nucleotidase: AUO94_03945; 2',3'-cyclic-nucleotide 2'-phosphodiesterase: AUO94_06420.
  3'-CMP <=> Cytidine. 3'-CMP + H2O <=> Cytidine + Orthophosphate (R02370, EC 3.1.3.6). Catalysed by 2',3'-cyclic-nucleotide 2'-phosphodiesterase / 3'-nucleotidase: AUO94_03945.
  Globoside <=> alpha-D-Galactosyl-(1->4)-beta-D-galactosyl-(1->4)-beta-D-glucosyl-(1<->1)-ceramide. alpha-D-Galactosyl-(1->4)-beta-D-galactosyl-(1->4)-beta-D-glucosyl-(1<->1)-ceramide + N-Acetyl-D-galactosamine <=> Globoside + H2O (R04184, EC 3.2.1.52). Catalysed by hexosaminidase: AUO94_07330.
  alpha-D-Galactosyl-(1->4)-beta-D-galactosyl-(1->4)-beta-D-glucosyl-(1<->1)-ceramide <=> Lactosylceramide. alpha-D-Galactosyl-(1->4)-beta-D-galactosyl-(1->4)-beta-D-glucosyl-(1<->1)-ceramide + H2O <=> D-Galactose + Lactosylceramide (R03618, EC 3.2.1.22). Catalysed by alpha-galactosidase: AUO94_13745.
  2-Methylbut-2-enoyl-CoA <=> (S)-2-Methylbutanoyl-CoA. (S)-2-Methylbutanoyl-CoA + Acceptor <=> 2-Methylbut-2-enoyl-CoA + Reduced acceptor (R03172, EC 1.3.8.1, 1.3.8.7). Catalysed by butyryl-CoA dehydrogenase: AUO94_03500; acyl-CoA dehydrogenase: AUO94_02670, AUO94_02700, AUO94_14725.
  N-Acetyl-D-galactosaminyl-(N-acetylneuraminyl)-D-galactosyl-D-glucosylceramide <=> GM3. N-Acetyl-D-galactosaminyl-(N-acetylneuraminyl)-D-galactosyl-D-glucosylceramide + H2O <=> GM3 + N-Acetyl-D-galactosamine (R04586, EC 3.2.1.52). Catalysed by hexosaminidase: AUO94_07330.
  5-Hydroxyindoleacetaldehyde <=> 5-Hydroxyindoleacetate. 5-Hydroxyindoleacetaldehyde + NAD+ + H2O <=> 5-Hydroxyindoleacetate + H+ + NADH (R04903, EC 1.2.1.3). Catalysed by aldehyde dehydrogenase (NAD+): AUO94_05305, AUO94_12670.
  L-Selenocysteine <=> L-Selenocystathionine. O-Phosphorylhomoserine + L-Selenocysteine <=> L-Selenocystathionine + Orthophosphate (R04944, EC 2.5.1.48). Catalysed by cystathionine gamma-synthase: AUO94_04715.
  L-Selenocystathionine <=> Selenohomocysteine. L-Selenocystathionine + H2O <=> Selenohomocysteine + Ammonia + Pyruvate (R04941, EC 4.4.1.13). Catalysed by cysteine-S-conjugate beta-lyase: AUO94_04710; cysteine-S-conjugate beta-lyase: AUO94_01520, AUO94_02425.
  Selenohomocysteine <=> L-Selenomethionine. Selenohomocysteine + 5-Methyltetrahydropteroyltri-L-glutamate <=> L-Selenomethionine + Tetrahydropteroyltri-L-glutamate (R09365, EC 2.1.1.13). Catalysed by 5-methyltetrahydrofolate--homocysteine methyltransferase: AUO94_14080; methionine synthase / methylenetetrahydrofolate reductase (NADH): AUO94_14085.
  L-Selenomethionine <=> Methaneselenol. L-Selenomethionine + H2O <=> Methaneselenol + Ammonia + 2-Oxobutanoate (R04770, EC 4.4.1.11). Catalysed by methionine-gamma-lyase: AUO94_10690.
  L-Selenomethionine <=> Selenomethionyl-tRNA(Met). ATP + L-Selenomethionine + tRNA(Met) <=> AMP + Diphosphate + Selenomethionyl-tRNA(Met) (R04773, EC 6.1.1.10). Catalysed by methionyl-tRNA synthetase: AUO94_16875.
  L-Selenocysteine <=> L-Selenocystathionine. O-Succinyl-L-homoserine + L-Selenocysteine <=> L-Selenocystathionine + Succinate (R04946, EC 2.5.1.48). Catalysed by cystathionine gamma-synthase: AUO94_04715.
  GA2 <=> Lactosylceramide. GA2 + H2O <=> Lactosylceramide + N-Acetyl-D-galactosamine (R03492, EC 3.2.1.52). Catalysed by hexosaminidase: AUO94_07330.
  2',3'-Cyclic GMP <=> Guanosine 3'-phosphate. 2',3'-Cyclic GMP + H2O <=> Guanosine 3'-phosphate (R05135, EC 3.1.4.16). Catalysed by 2',3'-cyclic-nucleotide 2'-phosphodiesterase / 3'-nucleotidase: AUO94_03945; 2',3'-cyclic-nucleotide 2'-phosphodiesterase: AUO94_06420.
  Guanosine 3'-phosphate <=> Guanosine. Guanosine 3'-phosphate + H2O <=> Guanosine + Orthophosphate (R02148, EC 3.1.3.6). Catalysed by 2',3'-cyclic-nucleotide 2'-phosphodiesterase / 3'-nucleotidase: AUO94_03945.
  trans-3-Chloroacrylic acid <=> trans-3-Chloroallyl aldehyde. trans-3-Chloroallyl aldehyde + H2O <=> trans-3-Chloroacrylic acid + 2 H+ (R05237, EC 1.2.1.3). Catalysed by aldehyde dehydrogenase (NAD+): AUO94_05305, AUO94_12670.
  trans-3-Chloroallyl aldehyde <=> trans-3-Chloro-2-propene-1-ol. trans-3-Chloro-2-propene-1-ol + NAD+ <=> trans-3-Chloroallyl aldehyde + NADH + H+ (R05233, EC 1.1.1.1). Catalysed by S-(hydroxymethyl)glutathione dehydrogenase / alcohol dehydrogenase: AUO94_03115, AUO94_07520.
  cis-3-Chloroacrylic acid <=> cis-3-Chloroallyl aldehyde. cis-3-Chloroallyl aldehyde + H2O <=> cis-3-Chloroacrylic acid + 2 H+ (R05238, EC 1.2.1.3). Catalysed by aldehyde dehydrogenase (NAD+): AUO94_05305, AUO94_12670.
  cis-3-Chloroallyl aldehyde <=> cis-3-Chloro-2-propene-1-ol. cis-3-Chloro-2-propene-1-ol + NAD+ <=> cis-3-Chloroallyl aldehyde + NADH + H+ (R05234, EC 1.1.1.1). Catalysed by S-(hydroxymethyl)glutathione dehydrogenase / alcohol dehydrogenase: AUO94_03115, AUO94_07520.
  Chloroacetic acid <=> Chloroacetaldehyde. Chloroacetaldehyde + NAD+ + H2O <=> Chloroacetic acid + NADH + H+ (R05286, EC 1.2.1.3). Catalysed by aldehyde dehydrogenase (NAD+): AUO94_05305, AUO94_12670.
  Chloroacetic acid <=> Glycolate. Chloroacetic acid + H2O <=> Glycolate + Hydrochloric acid (R05287, EC 3.8.1.2). Catalysed by 2-haloacid dehalogenase: AUO94_10900.
  4-Chlorocatechol <=> 5-Chloro-2-hydroxymuconic semialdehyde. 4-Chlorocatechol + Oxygen <=> 5-Chloro-2-hydroxymuconic semialdehyde (R05406, EC 1.13.11.2). Catalysed by catechol 2,3-dioxygenase: AUO94_15025.
  (R,R)-Tartaric acid <=> 2-Hydroxy-3-oxosuccinate. (R,R)-Tartaric acid + NAD+ <=> 2-Hydroxy-3-oxosuccinate + NADH + H+ (R06180, EC 1.1.1.93). Catalysed by tartrate dehydrogenase/decarboxylase / D-malate dehydrogenase: AUO94_12680.
  (R)-Lipoate <=> Lipoyl-AMP. ATP + (R)-Lipoate <=> Diphosphate + Lipoyl-AMP (R07770, EC 6.3.1.20). Catalysed by lipoate---protein ligase: AUO94_11805.
  scyllo-Inositol <=> 2,4,6/3,5-Pentahydroxycyclohexanone. scyllo-Inositol + NADP+ <=> 2,4,6/3,5-Pentahydroxycyclohexanone + NADPH + H+ (R09954, EC 1.1.1.-). Catalysed by scyllo-inositol 2-dehydrogenase (NADP+): AUO94_01865.
  (S)-2-Aminobutanoate <=> 2-Oxobutanoate. (S)-2-Aminobutanoate + 2-Oxoglutarate <=> 2-Oxobutanoate + L-Glutamate (R10991, EC 2.6.1.42). Catalysed by branched-chain amino acid aminotransferase: AUO94_00745, AUO94_16465.
  (S)-2-Aminobutanoate <=> gamma-L-Glutamyl-L-2-aminobutyrate. ATP + L-Glutamate + (S)-2-Aminobutanoate <=> ADP + Orthophosphate + gamma-L-Glutamyl-L-2-aminobutyrate (R10993, EC 6.3.2.2). Catalysed by glutamate---cysteine ligase: AUO94_07530.
  (R)-Lipoate <=> Enzyme N6-(lipoyl)lysine. ATP + (R)-Lipoate + [Lipoyl-carrier protein]-L-lysine <=> Protein N6-(lipoyl)lysine + AMP + Diphosphate (R11143, EC 6.3.1.20). Catalysed by lipoate---protein ligase: AUO94_11805.
  Isomaltose <=> D-Glucose. Isomaltose + H2O <=> alpha-D-Glucose + D-Glucose (R01718, EC 3.2.1.10). Catalysed by oligo-1,6-glucosidase: AUO94_13880.
  Acyl-[acyl-carrier protein] <=> Acyl phosphate. Acyl-[acyl-carrier protein] + Orthophosphate <=> Acyl phosphate + Acyl-carrier protein (R12240, EC 2.3.1.274). Catalysed by phosphate acyltransferase: AUO94_06095.
  (R)-Lipoate <=> Lipoylprotein. ATP + (R)-Lipoate + Glycine cleavage system H <=> Lipoylprotein + AMP + Diphosphate (R12433, EC 6.3.1.20). Catalysed by lipoate---protein ligase: AUO94_11805.
  Dihydrolipoate <=> Dihydrolipoyl-AMP. ATP + Dihydrolipoate <=> Dihydrolipoyl-AMP + Diphosphate (R12434). Catalysed by lipoate---protein ligase: AUO94_11805.
  Acyl-[acyl-carrier protein] + Malonyl-[acyl-carrier protein] <=> 3-Oxoacyl-[acyl-carrier protein] + CO2 + Acyl-carrier protein (R02768, EC 2.3.1.179). Catalysed by 3-oxoacyl-[acyl-carrier-protein] synthase II: AUO94_05095.

Other genes on the map
  AUO94_03630: ATP synthase subunit A [K02108]
  AUO94_03640: ATP F0F1 synthase subunit B [K02109]
  AUO94_03635: ATP synthase F0F1 subunit C [K02110]
  AUO94_03650: ATP synthase subunit alpha [K02111; EC 7.1.2.2, 7.2.2.1]
  AUO94_03660: ATP synthase subunit beta [K02112; EC 7.1.2.2, 7.2.2.1]
  AUO94_03645: ATP synthase F0F1 subunit delta [K02113]
  AUO94_03665: ATP synthase F0F1 subunit epsilon [K02114]
  AUO94_03655: ATP synthase F0F1 subunit gamma [K02115]
  AUO94_01130: cytochrome C [K02274; EC 7.1.1.9]
  AUO94_05675: cytochrome ubiquinol oxidase subunit I [K02274; EC 7.1.1.9]
  AUO94_01125: cytochrome B5 [K02275; EC 7.1.1.9]
  AUO94_05670: cytochrome B [K02275; EC 7.1.1.9]
  AUO94_05680: cytochrome B oxidoreductase [K02276; EC 7.1.1.9]
  AUO94_05685: cytochrome B6 [K02277; EC 7.1.1.9]
  AUO94_14015: glucosamine-6-phosphate deaminase [K02564; EC 3.5.99.6]
  AUO94_10720: peptidoglycan glycosyltransferase [K03693]
  AUO94_11370: NADH dehydrogenase [K03885; EC 1.6.5.9]
  AUO94_11390: NADH dehydrogenase [K03885; EC 1.6.5.9]
  AUO94_06825: menaquinol-cytochrome C reductase [K03886; EC 7.1.1.8]
  AUO94_06830: cytochrome b6 [K03887; EC 7.1.1.8]
  AUO94_06835: cytochrome C oxidase Cbb3 [K03888; EC 7.1.1.8]
  AUO94_06930: penicillin-binding protein [K05366; EC 2.4.99.28, 3.4.16.4]
  AUO94_00185: D-alanyl-D-alanine carboxypeptidase [K07258; EC 3.4.16.4]
  AUO94_14540: D-alanyl-D-alanine carboxypeptidase [K07260; EC 3.4.17.14]
  AUO94_05825: penicillin-binding protein [K08724]
  AUO94_02330: LL-diaminopimelate aminotransferase [K08969; EC 2.6.1.117]
  AUO94_02190: phytoene desaturase [K10210; EC 1.14.99.44]
  AUO94_13335: diapolycopene oxygenase [K10210; EC 1.14.99.44]
  AUO94_09510: penicillin-binding protein [K21465]

The pathway described above: Metabolic pathways - Planococcus kocurii
KEGG pathway pku01100

Modules complete in this genome
  Valine/isoleucine biosynthesis, pyruvate => valine / 2-oxobutanoate => isoleucine (M00019)
  Cysteine biosynthesis, serine => cysteine (M00021)
  Shikimate pathway, phosphoenolpyruvate + erythrose-4P => chorismate (M00022)
  Tetrahydrofolate biosynthesis, GTP => THF (M00126)
  C10-C20 isoprenoid biosynthesis, bacteria (M00364)
  Histidine biosynthesis, PRPP => histidine (M00026)
  De novo purine biosynthesis, PRPP + glutamine => IMP (M00048)
  Adenine ribonucleotide biosynthesis, IMP => ADP,ATP (M00049)
  Guanine ribonucleotide biosynthesis, IMP => GDP,GTP (M00050)
  Pyrimidine ribonucleotide biosynthesis, UMP => UDP/UTP,CDP/CTP (M00052)
  Deoxyribonucleotide biosynthesis, ADP/GDP/CDP/UDP => dATP/dGTP/dCTP/dUTP (M00053)
  beta-Oxidation, acyl-CoA synthesis (M00086)
  Polyamine biosynthesis, arginine => agmatine => putrescine => spermidine (M00133)
  C1-unit interconversion, prokaryotes (M00140)
  Citrate cycle, first carbon oxidation, oxaloacetate => 2-oxoglutarate (M00010)
  Citrate cycle, second carbon oxidation, 2-oxoglutarate => oxaloacetate (M00011)
  Glyoxylate cycle (M00012)
  Glycolysis, core module involving three-carbon compounds (M00002)
  Gluconeogenesis, oxaloacetate => fructose-6P (M00003)
  PRPP biosynthesis, ribose-5P => PRPP (M00005)
  Glycolysis (Embden-Meyerhof pathway), glucose => pyruvate (M00001)
  Menaquinone biosynthesis, chorismate (+ polyprenyl-PP) => menaquinol (M00116)
  Pantothenate biosynthesis, valine/L-aspartate => pantothenate (M00119)
  Lysine biosynthesis, acetyl-DAP pathway, aspartate => lysine (M00525)
  Pentose phosphate pathway, non-oxidative phase, fructose-6P => ribose-5P (M00007)
  Citrate cycle (TCA cycle, Krebs cycle) (M00009)
  Proline biosynthesis, glutamate => proline (M00015)
  Methionine biosynthesis, aspartate => homoserine => methionine (M00017)
  Threonine biosynthesis, aspartate => homoserine => threonine (M00018)
  Coenzyme A biosynthesis, pantothenate => CoA (M00120)
  C5 isoprenoid biosynthesis, non-mevalonate pathway (M00096)
  Cytochrome bc1 complex respiratory unit (M00151)
  Cytochrome c oxidase, prokaryotes (M00155)
  UDP-Glc biosynthesis, Glc => UDP-Glc (M00549)
  Glycine cleavage system (M00621)
  Galactose degradation, Leloir pathway, galactose => alpha-D-glucose-1P (M00632)
  UDP-Gal biosynthesis, Gal => UDP-Gal (M00554)
  Isoleucine biosynthesis, threonine => 2-oxobutanoate => isoleucine (M00570)
  F-type ATPase, prokaryotes and chloroplasts (M00157)
  Leucine biosynthesis, 2-oxoisovalerate => 2-oxoisocaproate (M00432)
  Fatty acid biosynthesis, initiation (M00082)
  Fatty acid biosynthesis, elongation (M00083)
  Pyruvate oxidation, pyruvate => acetyl-CoA (M00307)
  Cysteine biosynthesis, methionine => cysteine (M00609)
  beta-Oxidation (M00087)
  Phosphatidylethanolamine (PE) biosynthesis, PA => PS => PE (M00093)
  Arginine biosynthesis, ornithine => arginine (M00844)
  Glycogen biosynthesis, glucose-1P => glycogen/starch (M00854)
  Lipoic acid biosynthesis, animals and bacteria, octanoyl-ACP => dihydrolipoyl-H => dihydrolipoyl-E2 (M00883)
  Molybdenum cofactor biosynthesis, GTP => molybdenum cofactor (M00880)
  Proline degradation, proline => glutamate (M00970)
  Proline metabolism (M00972)
  Heme biosynthesis, bacteria, glutamyl-tRNA => coproporphyrin III => heme (M00926)
  UDP-GlcNAc biosynthesis, prokaryotes, Fru-6P => UDP-GlcNAc (M00909)
  Pyridoxal phosphate biosynthesis, R5P + glyceraldehyde-3P + glutamine => pyridoxal-P (M00916)
  Thiamine salvage pathway, HMP/HET => TMP (M00899)
  UDP-MurNAc biosynthesis, Fru-6P => UDP-MurNAc (M00995)
  GDP-L-Fuc biosynthesis, GDP-Man => GDP-L-Fuc (M01016)
  UDP-ManNAcA biosynthesis, UDP-GlcNAc => UDP-ManNAcA (M01014)

Related pathways
  Glycolysis / Gluconeogenesis; Citrate cycle (TCA cycle); Pentose phosphate pathway; Pentose and glucuronate interconversions; Fructose and mannose metabolism; Galactose metabolism; Ascorbate and aldarate metabolism; Fatty acid biosynthesis; Fatty acid degradation; Steroid biosynthesis; Secondary bile acid biosynthesis; Ubiquinone and other terpenoid-quinone biosynthesis; Oxidative phosphorylation; Arginine biosynthesis; Purine metabolism; Pyrimidine metabolism; Alanine, aspartate and glutamate metabolism; Glycine, serine and threonine metabolism; Monobactam biosynthesis; Cysteine and methionine metabolism; Valine, leucine and isoleucine degradation; Valine, leucine and isoleucine biosynthesis; Lysine biosynthesis; Lysine degradation; Arginine and proline metabolism; Carbapenem biosynthesis; Histidine metabolism; Tyrosine metabolism; Phenylalanine metabolism; Chlorocyclohexane and chlorobenzene degradation; Benzoate degradation; Tryptophan metabolism; Phenylalanine, tyrosine and tryptophan biosynthesis; Novobiocin biosynthesis; Phenazine biosynthesis; beta-Alanine metabolism; Taurine and hypotaurine metabolism; Phosphonate and phosphinate metabolism; Selenocompound metabolism; Cyanoamino acid metabolism; D-Amino acid metabolism; Glutathione metabolism; Starch and sucrose metabolism; Other glycan degradation; Amino sugar and nucleotide sugar metabolism; Streptomycin biosynthesis; Polyketide sugar unit biosynthesis; Acarbose and validamycin biosynthesis; O-Antigen nucleotide sugar biosynthesis; O-Antigen repeat unit biosynthesis; Exopolysaccharide biosynthesis; Peptidoglycan biosynthesis; Teichoic acid biosynthesis; Glycerolipid metabolism; Inositol phosphate metabolism; Glycerophospholipid metabolism; alpha-Linolenic acid metabolism; Sphingolipid metabolism; Pyruvate metabolism; Xylene degradation; Chloroalkane and chloroalkene degradation; Naphthalene degradation; Aminobenzoate degradation; Glyoxylate and dicarboxylate metabolism; Propanoate metabolism; Styrene degradation; Butanoate metabolism; C5-Branched dibasic acid metabolism; One carbon pool by folate; Methane metabolism; Carbon fixation by Calvin cycle; Other carbon fixation pathways; Thiamine metabolism; Riboflavin metabolism; Vitamin B6 metabolism; Nicotinate and nicotinamide metabolism; Pantothenate and CoA biosynthesis; Biotin metabolism; Lipoic acid metabolism; Folate biosynthesis; Porphyrin metabolism; Terpenoid backbone biosynthesis; Carotenoid biosynthesis; Pinene, camphor and geraniol degradation; Sesquiterpenoid and triterpenoid biosynthesis; Nitrogen metabolism; Sulfur metabolism; Biosynthesis of various plant secondary metabolites; Biosynthesis of unsaturated fatty acids
